MetaCyc:seleno-amino acid biosynthesis (plants) in an organism or community that the file does not name
Subsystem of Model Exported from COBRA Toolbox (emilpaulitz/PCM), a genome-scale metabolic model of an organism or community that the file does not name. It holds 3 reactions and 6 genes.

1. acetyl-CoA:L-serine O-acetyltransferase (R00586), EC 2.3.1.30
   [FA0705] CoA 2:0 [Acetyl coenzyme A] + Serine → Coenzyme A + O-Acetyl-L-serine  (chloroplast)
   Genes: LOC101245503 or LOC101257583

2. O3-Acetyl-L-serine acetate-lyase (adding hydrogen sulfide) (R03601), EC 2.5.1.47
   O-Acetyl-L-serine + Hydrogen selenide → Acetate + H+, proton + L-Selenocysteine  (chloroplast)
   Genes: LOC101254617

3. 5-methyltetrahydropteroyltri-L-glutamate:L-selenohomocysteine Se-methyltransferase (R09365), EC 2.1.1.14
   5-Methyltetrahydropteroyltri-L-glutamate + Selenohomocysteine → Tetrahydropteroyltri-L-glutamate + L-Selenomethionine  (chloroplast)
   Genes: LOC101250617 or lcl_NC_015447.3_prot_NP_001306983.1_2000 or lcl_NC_015447.3_prot_XP_010312196.1_1999